Glycine and Serine Metabolism in an organism or community that the file does not name
Subsystem of carveme_model (zimmmermann-kogadeeva-group/GEMsembler), a genome-scale metabolic model of an organism or community that the file does not name. It holds 10 reactions and 11 genes.
The model file names no subsystems; reactions are grouped by the subsystem or pathway that their identifiers have in BiGG, VMH, KEGG or MetaCyc, so a group may be only a fragment of its pathway.

1. Alanine glyoxylate aminotransferase  irreversible, EC 2.6.1.44
   L-Alanine + Glyoxylate <-> Glycine + Pyruvate  (cytosol)
   Rhea 24248, 24249; KEGG R00369; MetaNetX MNXR95618

2. Glycine hydroxymethyltransferase, reversible, EC 2.1.2.1
   L-Serine + 5,6,7,8-Tetrahydrofolate <-> Glycine + H2O + 5,10-Methylenetetrahydrofolate  (cytosol)
   Genes: WP_011101725.1
   Rhea 15481, 15482; KEGG R00945; MetaNetX MNXR100142

3. D-serine dehydrogenase
   Nicotinamide adenine dinucleotide phosphate + D-Serine <-> 2-Aminomalonate semialdehyde + H+ + Nicotinamide adenine dinucleotide phosphate - reduced  (cytosol)
   Genes: WP_003642342.1
   Rhea 30107, 30108; MetaNetX MNXR97797

4. L-serine dehydrogenase, EC 1.1.1.276
   Nicotinamide adenine dinucleotide phosphate + L-Serine <-> 2-Aminomalonate semialdehyde + H+ + Nicotinamide adenine dinucleotide phosphate - reduced  (cytosol)
   Genes: WP_003642284.1 or WP_003642342.1
   Rhea 21596, 21597; KEGG R06126; MetaNetX MNXR101242

5. Glycerate kinase, EC 2.7.1.165, 2.7.1.31
   ATP + (R)-Glycerate -> D-Glycerate 2-phosphate + ADP + H+  (cytosol)
   Genes: WP_011102099.1
   Rhea 27377, 27378; KEGG R08572; MetaNetX MNXR100329

6. Phosphoglycerate dehydrogenase, EC 1.1.1.95
   3-Phospho-D-glycerate + Nicotinamide adenine dinucleotide -> 3-Phosphohydroxypyruvate + H+ + Nicotinamide adenine dinucleotide - reduced  (cytosol)
   Genes: WP_003641795.1 or WP_003642534.1
   Rhea 12641, 12642; KEGG R01513; MetaNetX MNXR102527

7. Phosphoserine transaminase, EC 2.6.1.52
   3-Phosphohydroxypyruvate + L-Glutamate -> 2-Oxoglutarate + O-Phospho-L-serine  (cytosol)
   Genes: WP_003641796.1
   Rhea 14329, 14330; KEGG R04173; MetaNetX MNXR103225

8. Phosphoserine phosphatase (L-serine), EC 3.1.3.3
   H2O + O-Phospho-L-serine -> Phosphate + L-Serine  (cytosol)
   Genes: WP_003646616.1
   Rhea 21208, 21209; KEGG R00582; MetaNetX MNXR103260

9. L-serine deaminase, EC 4.3.1.15, 4.3.1.17, 4.3.1.19
   L-Serine -> Ammonium + Pyruvate  (cytosol)
   Genes: WP_003646512.1 or (WP_003646512.1 and WP_003646513.1)
   Rhea 19169, 19170; KEGG R00220, R00223; MetaNetX MNXR104339

10. D-serine deaminase, EC 4.3.1.18
   D-Serine -> Ammonium + Pyruvate  (cytosol)
   Genes: WP_011101913.1
   Rhea 13977, 13978; KEGG R00221; MetaNetX MNXR104338